A KEGG organism pathway
Organism: Mycobacterium simiae (Prokaryotes > Bacteria > Actinomycetota > Mycobacterium) (part 1 of 3)
The steps and any description are KEGG's general ones. This genome's genes are matched to them by orthology.

## Reaction sequence 1
(1) Pyruvate <=> (S)-2-Acetolactate. (S)-2-Acetolactate + CO2 <=> 2 Pyruvate (R00226, EC 2.2.1.6). Catalysed by acetolactate synthase I/II/III large subunit: ilvB1 (MSIM_08320), MSIM_15500, MSIM_20390, MSIM_22300, ilvX (MSIM_29640), alsS (MSIM_44650); acetolactate synthase I/III small subunit: ilvH (MSIM_08310).
(2) (S)-2-Acetolactate <=> 3-Hydroxy-3-methyl-2-oxobutanoic acid (R05071, EC 1.1.1.86). Catalysed by ketol-acid reductoisomerase: ilvC (MSIM_08300).
(3) 3-Hydroxy-3-methyl-2-oxobutanoic acid <=> (R)-2,3-Dihydroxy-3-methylbutanoate. (R)-2,3-Dihydroxy-3-methylbutanoate + NADP+ <=> 3-Hydroxy-3-methyl-2-oxobutanoic acid + NADPH + H+ (R04440, EC 1.1.1.86). Catalysed by ketol-acid reductoisomerase: ilvC.
* Alternative to steps 2-3: (S)-2-Acetolactate => (R)-2,3-Dihydroxy-3-methylbutanoate. (R)-2,3-Dihydroxy-3-methylbutanoate + NADP+ <=> (S)-2-Acetolactate + NADPH + H+ (R04439, EC 1.1.1.86). Catalysed by ketol-acid reductoisomerase: ilvC.
(4) (R)-2,3-Dihydroxy-3-methylbutanoate <=> 3-Methyl-2-oxobutanoic acid. (R)-2,3-Dihydroxy-3-methylbutanoate <=> 3-Methyl-2-oxobutanoic acid + H2O (R04441, EC 4.2.1.9). Catalysed by dihydroxy-acid dehydratase: ilvD (MSIM_21020).
(5) 3-Methyl-2-oxobutanoic acid <=> L-Valine. L-Valine + 2-Oxoglutarate <=> 3-Methyl-2-oxobutanoic acid + L-Glutamate (R01214, EC 2.6.1.42). Catalysed by branched-chain amino acid aminotransferase: ilvE (MSIM_45740).
(6) New starting compound: 2-Oxobutanoate <=> (S)-2-Aceto-2-hydroxybutanoate. Pyruvate + 2-Oxobutanoate <=> (S)-2-Aceto-2-hydroxybutanoate + CO2 (R08648, EC 2.2.1.6). Catalysed by acetolactate synthase I/II/III large subunit: ilvB1, MSIM_15500, MSIM_20390, MSIM_22300, ilvX, alsS; acetolactate synthase I/III small subunit: ilvH.
(7) (S)-2-Aceto-2-hydroxybutanoate <=> (R)-3-Hydroxy-3-methyl-2-oxopentanoate (R05069, EC 1.1.1.86). Catalysed by ketol-acid reductoisomerase: ilvC.
(8) (R)-3-Hydroxy-3-methyl-2-oxopentanoate <=> (R)-2,3-Dihydroxy-3-methylpentanoate. (R)-2,3-Dihydroxy-3-methylpentanoate + NADP+ <=> (R)-3-Hydroxy-3-methyl-2-oxopentanoate + NADPH + H+ (R05068, EC 1.1.1.86). Catalysed by ketol-acid reductoisomerase: ilvC.
(9) (R)-2,3-Dihydroxy-3-methylpentanoate <=> (S)-3-Methyl-2-oxopentanoic acid. (R)-2,3-Dihydroxy-3-methylpentanoate <=> (S)-3-Methyl-2-oxopentanoic acid + H2O (R05070, EC 4.2.1.9). Catalysed by dihydroxy-acid dehydratase: ilvD.
(10) (S)-3-Methyl-2-oxopentanoic acid <=> L-Isoleucine. L-Isoleucine + 2-Oxoglutarate <=> (S)-3-Methyl-2-oxopentanoic acid + L-Glutamate (R02199, EC 2.6.1.42). Catalysed by branched-chain amino acid aminotransferase: ilvE.

## Reaction sequence 2
(1) 5-Phospho-alpha-D-ribose 1-diphosphate <=> 1-(5-Phospho-D-ribosyl)-ATP. 1-(5-Phospho-D-ribosyl)-ATP + Diphosphate <=> ATP + 5-Phospho-alpha-D-ribose 1-diphosphate (R01071, EC 2.4.2.17). Catalysed by ATP phosphoribosyltransferase: hisG (MSIM_47070).
(2) 1-(5-Phospho-D-ribosyl)-ATP <=> Phosphoribosyl-AMP. 1-(5-Phospho-D-ribosyl)-ATP + H2O <=> Phosphoribosyl-AMP + Diphosphate (R04035, EC 3.6.1.31). Catalysed by phosphoribosyl-ATP pyrophosphohydrolase: hisE (MSIM_47060).
(3) Phosphoribosyl-AMP <=> 5-(5-Phospho-D-ribosylaminoformimino)-1-(5-phosphoribosyl)-imidazole-4-carboxamide. Phosphoribosyl-AMP + H2O <=> 5-(5-Phospho-D-ribosylaminoformimino)-1-(5-phosphoribosyl)-imidazole-4-carboxamide (R04037, EC 3.5.4.19). Catalysed by phosphoribosyl-AMP cyclohydrolase: hisI (MSIM_00940).
(4) 5-(5-Phospho-D-ribosylaminoformimino)-1-(5-phosphoribosyl)-imidazole-4-carboxamide <=> N-(5'-Phospho-D-1'-ribulosylformimino)-5-amino-1-(5''-phospho-D-ribosyl)-4-imidazolecarboxamide (R04640, EC 5.3.1.16). Catalysed by phosphoribosyl isomerase A: priA_1 (MSIM_00970).
(5) N-(5'-Phospho-D-1'-ribulosylformimino)-5-amino-1-(5''-phospho-D-ribosyl)-4-imidazolecarboxamide <=> D-erythro-1-(Imidazol-4-yl)glycerol 3-phosphate. N-(5'-Phospho-D-1'-ribulosylformimino)-5-amino-1-(5''-phospho-D-ribosyl)-4-imidazolecarboxamide + L-Glutamine <=> D-erythro-1-(Imidazol-4-yl)glycerol 3-phosphate + 1-(5'-Phosphoribosyl)-5-amino-4-imidazolecarboxamide + L-Glutamate (R04558, EC 4.3.2.10). Catalysed by imidazole glycerol-phosphate synthase subunit HisF: hisF (MSIM_00950); imidazole glycerol-phosphate synthase subunit HisH: hisH (MSIM_00980).
(6) D-erythro-1-(Imidazol-4-yl)glycerol 3-phosphate <=> 3-(Imidazol-4-yl)-2-oxopropyl phosphate. D-erythro-1-(Imidazol-4-yl)glycerol 3-phosphate <=> 3-(Imidazol-4-yl)-2-oxopropyl phosphate + H2O (R03457, EC 4.2.1.19). Catalysed by imidazoleglycerol-phosphate dehydratase: hisB (MSIM_00990).
(7) 3-(Imidazol-4-yl)-2-oxopropyl phosphate <=> L-Histidinol phosphate. L-Histidinol phosphate + 2-Oxoglutarate <=> 3-(Imidazol-4-yl)-2-oxopropyl phosphate + L-Glutamate (R03243, EC 2.6.1.9). Catalysed by histidinol-phosphate aminotransferase: hisC (MSIM_01000), MSIM_15470, pat (MSIM_26310), MSIM_45390.
(8) L-Histidinol phosphate <=> L-Histidinol. L-Histidinol phosphate + H2O <=> L-Histidinol + Orthophosphate (R03013, EC 3.1.3.15). Catalysed by histidinol-phosphatase: MSIM_10800.
(9) L-Histidinol <=> L-Histidinal. L-Histidinol + NAD+ <=> L-Histidinal + NADH + H+ (R03012, EC 1.1.1.23). Catalysed by histidinol dehydrogenase: hisD (MSIM_01010).
(10) L-Histidinal <=> L-Histidine. L-Histidinal + H2O + NAD+ <=> L-Histidine + NADH + H+ (R01163, EC 1.1.1.23). Catalysed by histidinol dehydrogenase: hisD.

## Reaction sequence 3
(1) D-Glyceraldehyde 3-phosphate + Pyruvate <=> 1-Deoxy-D-xylulose 5-phosphate. Pyruvate + D-Glyceraldehyde 3-phosphate <=> 1-Deoxy-D-xylulose 5-phosphate + CO2 (R05636, EC 2.2.1.7). Catalysed by 1-deoxy-D-xylulose-5-phosphate synthase: dxs (MSIM_04840).
(2) 1-Deoxy-D-xylulose 5-phosphate <=> 2-C-Methyl-D-erythritol 4-phosphate. 2-C-Methyl-D-erythritol 4-phosphate + NADP+ <=> 1-Deoxy-D-xylulose 5-phosphate + NADPH + H+ (R05688, EC 1.1.1.267). Catalysed by 1-deoxy-D-xylulose-5-phosphate reductoisomerase: dxr (MSIM_06790).
(3) 2-C-Methyl-D-erythritol 4-phosphate <=> 4-(Cytidine 5'-diphospho)-2-C-methyl-D-erythritol. 2-C-Methyl-D-erythritol 4-phosphate + CTP <=> 4-(Cytidine 5'-diphospho)-2-C-methyl-D-erythritol + Diphosphate (R05633, EC 2.7.7.60). Catalysed by 2-C-methyl-D-erythritol 4-phosphate cytidylyltransferase: MSIM_28870.
(4) 4-(Cytidine 5'-diphospho)-2-C-methyl-D-erythritol <=> 2-Phospho-4-(cytidine 5'-diphospho)-2-C-methyl-D-erythritol. 4-(Cytidine 5'-diphospho)-2-C-methyl-D-erythritol + ATP <=> 2-Phospho-4-(cytidine 5'-diphospho)-2-C-methyl-D-erythritol + ADP (R05634, EC 2.7.1.148). Catalysed by 4-diphosphocytidyl-2-C-methyl-D-erythritol kinase: ispE (MSIM_36440).
(5) 2-Phospho-4-(cytidine 5'-diphospho)-2-C-methyl-D-erythritol <=> 2-C-Methyl-D-erythritol 2,4-cyclodiphosphate. 2-Phospho-4-(cytidine 5'-diphospho)-2-C-methyl-D-erythritol <=> 2-C-Methyl-D-erythritol 2,4-cyclodiphosphate + CMP (R05637, EC 4.6.1.12). Catalysed by 2-C-methyl-D-erythritol 2,4-cyclodiphosphate synthase: ispF (MSIM_28880).
(6) 2-C-Methyl-D-erythritol 2,4-cyclodiphosphate <=> 1-Hydroxy-2-methyl-2-butenyl 4-diphosphate. 2-C-Methyl-D-erythritol 2,4-cyclodiphosphate + 2 Reduced ferredoxin <=> 1-Hydroxy-2-methyl-2-butenyl 4-diphosphate + H2O + 2 Oxidized ferredoxin (R08689, EC 1.17.7.1). Catalysed by (E)-4-hydroxy-3-methylbut-2-enyl-diphosphate synthase: ispG (MSIM_06770). Alternatively: 1-Hydroxy-2-methyl-2-butenyl 4-diphosphate + H2O + Oxidized flavodoxin <=> 2-C-Methyl-D-erythritol 2,4-cyclodiphosphate + Reduced flavodoxin (R10859, EC 1.17.7.3). Catalysed by (E)-4-hydroxy-3-methylbut-2-enyl-diphosphate synthase: ispG.
(7) 1-Hydroxy-2-methyl-2-butenyl 4-diphosphate <=> Isopentenyl diphosphate. 1-Hydroxy-2-methyl-2-butenyl 4-diphosphate + 2 Reduced ferredoxin + 2 H+ <=> Isopentenyl diphosphate + 2 Oxidized ferredoxin + H2O (R05884, EC 1.17.7.4). Catalysed by 4-hydroxy-3-methylbut-2-en-1-yl diphosphate reductase: ispH1 (MSIM_37430).
(8) Isopentenyl diphosphate <=> Dimethylallyl diphosphate (R01123, EC 5.3.3.2). Catalysed by isopentenyl-diphosphate Delta-isomerase: fni (MSIM_08690).

## Reaction sequence 4
(1) L-Glutamyl-tRNA(Glu) <=> (S)-4-Amino-5-oxopentanoate. L-Glutamyl-tRNA(Glu) + NADPH + H+ <=> (S)-4-Amino-5-oxopentanoate + tRNA(Glu) + NADP+ (R04109, EC 1.2.1.70). Catalysed by glutamyl-tRNA reductase: hemA (MSIM_17410).
(2) (S)-4-Amino-5-oxopentanoate <=> 5-Aminolevulinate. 5-Aminolevulinate <=> (S)-4-Amino-5-oxopentanoate (R02272, EC 5.4.3.8). Catalysed by glutamate-1-semialdehyde 2,1-aminomutase: hemL (MSIM_17250).
(3) 5-Aminolevulinate <=> Porphobilinogen. 2 5-Aminolevulinate <=> Porphobilinogen + 2 H2O (R00036, EC 4.2.1.24). Catalysed by porphobilinogen synthase: hemB (MSIM_17380).
(4) Porphobilinogen <=> Hydroxymethylbilane. 4 Porphobilinogen + H2O <=> Hydroxymethylbilane + 4 Ammonia (R00084, EC 2.5.1.61). Catalysed by hydroxymethylbilane synthase: hemC (MSIM_17400).
(5) Hydroxymethylbilane <=> Uroporphyrinogen III. Hydroxymethylbilane <=> Uroporphyrinogen III + H2O (R03165, EC 4.2.1.75). Catalysed by uroporphyrinogen-III synthase: MSIM_20080; uroporphyrinogen III methyltransferase / synthase: hemD (MSIM_17390).
(6) Uroporphyrinogen III <=> Precorrin 2. 2 S-Adenosyl-L-methionine + Uroporphyrinogen III <=> 2 S-Adenosyl-L-homocysteine + Precorrin 2 (R03194, EC 2.1.1.107). Catalysed by uroporphyrin-III C-methyltransferase / precorrin-2 dehydrogenase / sirohydrochlorin ferrochelatase: cysG (MSIM_06400); uroporphyrinogen III methyltransferase / synthase: hemD.
(7) Precorrin 2 <=> Sirohydrochlorin. Precorrin 2 + NAD+ <=> Sirohydrochlorin + NADH + H+ (R03947, EC 1.3.1.76). Catalysed by uroporphyrin-III C-methyltransferase / precorrin-2 dehydrogenase / sirohydrochlorin ferrochelatase: cysG.
(8) Sirohydrochlorin <=> Siroheme. Siroheme + 2 H+ <=> Fe2+ + Sirohydrochlorin (R02864, EC 4.99.1.4). Catalysed by uroporphyrin-III C-methyltransferase / precorrin-2 dehydrogenase / sirohydrochlorin ferrochelatase: cysG.

## Reaction sequence 5
(1) Acetyl-CoA + Oxaloacetate <=> Citrate. Citrate + CoA <=> Acetyl-CoA + H2O + Oxaloacetate (R00351, EC 2.3.3.1, 2.3.3.5). Catalysed by citrate synthase: citA (MSIM_33050), gltA2 (MSIM_33080), prpC (MSIM_37720).
(2) Citrate <=> cis-Aconitate. Citrate <=> cis-Aconitate + H2O (R01325, EC 4.2.1.3). Catalysed by aconitate hydratase: acn (MSIM_02070).
(3) cis-Aconitate <=> Isocitrate. Isocitrate <=> cis-Aconitate + H2O (R01900, EC 4.2.1.3). Catalysed by aconitate hydratase: acn.
(4) Isocitrate <=> Glyoxylate. Isocitrate <=> Succinate + Glyoxylate (R00479, EC 4.1.3.1). Catalysed by isocitrate/methylisocitrate lyase: aceA_1 (MSIM_17840), aceA_2 (MSIM_50440).
(5) Acetyl-CoA + Glyoxylate <=> (S)-Malate. (S)-Malate + CoA <=> Acetyl-CoA + H2O + Glyoxylate (R00472, EC 2.3.3.9). Catalysed by malate synthase: glcB (MSIM_51720).
(6) (S)-Malate <=> Oxaloacetate. (S)-Malate + NAD+ <=> Oxaloacetate + NADH + H+ (R00342, EC 1.1.1.37). Catalysed by malate dehydrogenase: mdh (MSIM_38850).

## Reaction sequence 6
(1) L-Aspartate <=> 4-Phospho-L-aspartate. ATP + L-Aspartate <=> ADP + 4-Phospho-L-aspartate (R00480, EC 2.7.2.4). Catalysed by aspartate kinase: ask (MSIM_27380).
(2) 4-Phospho-L-aspartate <=> L-Aspartate 4-semialdehyde. L-Aspartate 4-semialdehyde + Orthophosphate + NADP+ <=> 4-Phospho-L-aspartate + NADPH + H+ (R02291, EC 1.2.1.11). Catalysed by aspartate-semialdehyde dehydrogenase: asd (MSIM_27390).
(3) L-Aspartate 4-semialdehyde <=> L-Homoserine. L-Homoserine + NAD+ <=> L-Aspartate 4-semialdehyde + NADH + H+ (R01773, EC 1.1.1.3). Catalysed by homoserine dehydrogenase: hom (MSIM_39610). Alternatively: L-Homoserine + NADP+ <=> L-Aspartate 4-semialdehyde + NADPH + H+ (R01775, EC 1.1.1.3). Catalysed by homoserine dehydrogenase: hom.
(4) L-Homoserine <=> O-Phospho-L-homoserine. ATP + L-Homoserine <=> ADP + O-Phospho-L-homoserine (R01771, EC 2.7.1.39). Catalysed by homoserine kinase: thrB (MSIM_39630).
(5) O-Phospho-L-homoserine <=> L-Threonine. O-Phospho-L-homoserine + H2O <=> L-Threonine + Orthophosphate (R01466, EC 4.2.3.1). Catalysed by threonine synthase: thrC (MSIM_39620).

## Reaction sequence 7 (genes listed for only part of it)
(1) Geranylgeranyl diphosphate <=> Prephytoene diphosphate. 2 Geranylgeranyl diphosphate <=> Diphosphate + Prephytoene diphosphate (R02065, EC 2.5.1.32). Catalysed by 15-cis-phytoene synthase: MSIM_08620.
(2) Prephytoene diphosphate <=> 15-cis-Phytoene. Prephytoene diphosphate <=> Diphosphate + 15-cis-Phytoene (R04218, EC 2.5.1.32). Catalysed by 15-cis-phytoene synthase: MSIM_08620.
(3) 15-cis-Phytoene <=> 15,9'-dicis-Phytofluene. Reaction R09653. No gene is listed for this step.
(4) 15,9'-dicis-Phytofluene <=> 9,15,9'-tricis-zeta-Carotene. Reaction R09654. No gene is listed for this step.
(5) 9,15,9'-tricis-zeta-Carotene <=> 9,9'-dicis-zeta-Carotene. Reaction R09655. No gene is listed for this step.
(6) 9,9'-dicis-zeta-Carotene <=> 7,9,9'-tricis-Neurosporene. Reaction R09656. No gene is listed for this step.
(7) 7,9,9'-tricis-Neurosporene <=> 7,9,7',9'-tetracis-Lycopene. Reaction R09658. No gene is listed for this step.
(8) 7,9,7',9'-tetracis-Lycopene <=> Lycopene. Reaction R07512. No gene is listed for this step.
(9) From the product of step 2: 15-cis-Phytoene <=> all-trans-Phytofluene. 15-cis-Phytoene + Acceptor <=> all-trans-Phytofluene + Reduced acceptor (R09692, EC 1.3.99.28, 1.3.99.29, 1.3.99.31). Catalysed by phytoene desaturase: MSIM_08610.
(10) all-trans-Phytofluene <=> all-trans-zeta-Carotene. all-trans-Phytofluene + Acceptor <=> all-trans-zeta-Carotene + Reduced acceptor (R04787, EC 1.3.99.28, 1.3.99.29, 1.3.99.31). Catalysed by phytoene desaturase: MSIM_08610.
(11) all-trans-zeta-Carotene <=> all-trans-Neurosporene. all-trans-zeta-Carotene + Reduced acceptor + Oxygen <=> all-trans-Neurosporene + 2 H2O + Acceptor (R04798, EC 1.3.99.26, 1.3.99.28, 1.3.99.31). Catalysed by phytoene desaturase: MSIM_08610.
(12) all-trans-Neurosporene <=> Lycopene. all-trans-Neurosporene + Reduced acceptor + Oxygen <=> Lycopene + Acceptor + 2 H2O (R04800, EC 1.3.99.26, 1.3.99.31). Catalysed by phytoene desaturase: MSIM_08610.

## Reaction sequence 8
(1) Ammonia <=> L-Glutamine. ATP + L-Glutamate + Ammonia <=> ADP + Orthophosphate + L-Glutamine (R00253, EC 6.3.1.2). Catalysed by glutamine synthetase: glnT (MSIM_28420), glnA2 (MSIM_45490), glnA1 (MSIM_45600), glnA3 (MSIM_51050), MSIM_51550, glnN (MSIM_53180).
(2) L-Glutamine <=> Carbamoyl phosphate. 2 ATP + L-Glutamine + HCO3- + H2O <=> 2 ADP + Orthophosphate + L-Glutamate + Carbamoyl phosphate (R00575, EC 6.3.5.5). Catalysed by carbamoyl-phosphate synthase large subunit: carB (MSIM_02920); carbamoyl-phosphate synthase small subunit: carA (MSIM_02930).
(3) Carbamoyl phosphate <=> L-Citrulline. Carbamoyl phosphate + L-Ornithine <=> Orthophosphate + L-Citrulline (R01398, EC 2.1.3.3). Catalysed by ornithine carbamoyltransferase: argF (MSIM_00240).
(4) L-Citrulline <=> N-(L-Arginino)succinate. ATP + L-Citrulline + L-Aspartate <=> AMP + Diphosphate + N-(L-Arginino)succinate (R01954, EC 6.3.4.5). Catalysed by argininosuccinate synthase: argG (MSIM_00220).
(5) N-(L-Arginino)succinate <=> L-Arginine. N-(L-Arginino)succinate <=> Fumarate + L-Arginine (R01086, EC 4.3.2.1). Catalysed by argininosuccinate lyase: argH (MSIM_00210).
(6) L-Arginine <=> CO2 + Ammonia. L-Arginine + 2 H2O <=> L-Ornithine + CO2 + 2 Ammonia (R13308, EC 3.5.3.27). Catalysed by arginine dihydrolase: MSIM_43300.

## Reaction sequence 9
(1) L-Valine <=> 3-Methyl-2-oxobutanoic acid. Reaction R01214 (ilvE), as in step 5 of reaction sequence 1.
(2) 3-Methyl-2-oxobutanoic acid <=> 2-Dehydropantoate. 5,10-Methylenetetrahydrofolate + 3-Methyl-2-oxobutanoic acid + H2O <=> Tetrahydrofolate + 2-Dehydropantoate (R01226, EC 2.1.2.11). Catalysed by 3-methyl-2-oxobutanoate hydroxymethyltransferase: panB (MSIM_45440).
(3) 2-Dehydropantoate <=> (R)-Pantoate. (R)-Pantoate + NADP+ <=> 2-Dehydropantoate + NADPH + H+ (R02472, EC 1.1.1.169). Catalysed by 2-dehydropantoate 2-reductase: MSIM_03480, panE (MSIM_06150), MSIM_23620.
(4) New starting compound: L-Aspartate <=> beta-Alanine. L-Aspartate <=> beta-Alanine + CO2 (R00489, EC 4.1.1.11, 4.1.1.15). Catalysed by aspartate 1-decarboxylase: panD (MSIM_28670); glutamate decarboxylase: gadB (MSIM_14910).
(5) (R)-Pantoate + beta-Alanine <=> Pantothenate. ATP + (R)-Pantoate + beta-Alanine <=> AMP + Diphosphate + Pantothenate (R02473, EC 6.3.2.1). Catalysed by pantoate--beta-alanine ligase: panC (MSIM_28660).

## Reaction sequence 10
(1) 3-Methyl-2-oxobutanoic acid + Acetyl-CoA <=> alpha-Isopropylmalate. alpha-Isopropylmalate + CoA <=> Acetyl-CoA + 3-Methyl-2-oxobutanoic acid + H2O (R01213, EC 2.3.3.13). Catalysed by 2-isopropylmalate synthase: leuA (MSIM_27370).
(2) alpha-Isopropylmalate <=> (2R,3S)-3-Isopropylmalate. alpha-Isopropylmalate <=> 2-Isopropylmaleate + H2O (R03968, EC 4.2.1.33). Catalysed by 3-isopropylmalate/(R)-2-methylmalate dehydratase large subunit: leuC (MSIM_08190); 3-isopropylmalate/(R)-2-methylmalate dehydratase small subunit: leuD (MSIM_08180). Then: (2R,3S)-3-Isopropylmalate <=> 2-Isopropylmaleate + H2O (R04001, EC 4.2.1.33). Catalysed by 3-isopropylmalate/(R)-2-methylmalate dehydratase large subunit: leuC; 3-isopropylmalate/(R)-2-methylmalate dehydratase small subunit: leuD.
(3) (2R,3S)-3-Isopropylmalate => 4-Methyl-2-oxopentanoate. (2R,3S)-3-Isopropylmalate + NAD+ <=> (2S)-2-Isopropyl-3-oxosuccinate + NADH + H+ (R04426, EC 1.1.1.85). Catalysed by 3-isopropylmalate dehydrogenase: leuB (MSIM_08250). Then: 4-Methyl-2-oxopentanoate + CO2 <=> (2S)-2-Isopropyl-3-oxosuccinate (R01652). Non-enzymatic.

## Reaction sequence 11
(1) D-Glucose 1-phosphate <=> dTDP-glucose. dTTP + D-Glucose 1-phosphate <=> Diphosphate + dTDP-glucose (R02328, EC 2.7.7.24). Catalysed by glucose-1-phosphate thymidylyltransferase: rmlA (MSIM_19350).
(2) dTDP-glucose <=> dTDP-4-oxo-6-deoxy-D-glucose. dTDP-glucose <=> dTDP-4-oxo-6-deoxy-D-glucose + H2O (R06513, EC 4.2.1.46). Catalysed by dTDP-glucose 4,6-dehydratase: rfbB (MSIM_11460), rmlB1 (MSIM_15310).
(3) dTDP-4-oxo-6-deoxy-D-glucose <=> dTDP-4-dehydro-beta-L-rhamnose (R06514, EC 5.1.3.13). Catalysed by dTDP-4-dehydrorhamnose 3,5-epimerase: rmlC (MSIM_15320), rfbC (MSIM_36330).
(4) dTDP-4-dehydro-beta-L-rhamnose <=> dTDP-L-rhamnose. dTDP-L-rhamnose + NADP+ <=> dTDP-4-dehydro-beta-L-rhamnose + NADPH + H+ (R02777, EC 1.1.1.133). Catalysed by dTDP-4-dehydrorhamnose reductase: rmlD (MSIM_13140).

## Reaction sequence 12
(1) Dimethylallyl diphosphate + Isopentenyl diphosphate <=> Geranyl diphosphate. Dimethylallyl diphosphate + Isopentenyl diphosphate <=> Diphosphate + Geranyl diphosphate (R01658, EC 2.5.1.1). Catalysed by geranylgeranyl diphosphate synthase, type I: MSIM_08600, idsA2 (MSIM_46150); geranylgeranyl diphosphate synthase, type II: MSIM_05620.
(2) Geranyl diphosphate + Isopentenyl diphosphate <=> trans,trans-Farnesyl diphosphate. Geranyl diphosphate + Isopentenyl diphosphate <=> Diphosphate + trans,trans-Farnesyl diphosphate (R02003, EC 2.5.1.10). Catalysed by geranylgeranyl diphosphate synthase, type I: MSIM_08600, idsA2; geranylgeranyl diphosphate synthase, type II: MSIM_05620.
(3) trans,trans-Farnesyl diphosphate + Isopentenyl diphosphate <=> Geranylgeranyl diphosphate. trans,trans-Farnesyl diphosphate + Isopentenyl diphosphate <=> Diphosphate + Geranylgeranyl diphosphate (R02061, EC 2.5.1.29). Catalysed by geranylgeranyl diphosphate synthase, type I: MSIM_08600, idsA2; geranylgeranyl diphosphate synthase, type II: MSIM_05620.

## Reaction sequence 13
(1) L-Glutamate + L-Cysteine => gamma-L-Glutamyl-L-cysteine. ATP + L-Glutamate + L-Cysteine <=> ADP + Orthophosphate + gamma-L-Glutamyl-L-cysteine (R00894, EC 6.3.2.2). Catalysed by glutamate---cysteine ligase: egtA (MSIM_27460).
(2) New starting compound: L-Histidine => Hercynine. L-Histidine + 3 S-Adenosyl-L-methionine + H+ <=> Hercynine + 3 S-Adenosyl-L-homocysteine (R01169, EC 2.1.1.44). Catalysed by L-histidine Nalpha-methyltransferase: egtD (MSIM_27490).
(3) gamma-L-Glutamyl-L-cysteine + Hercynine => gamma-L-Glutamyl-S-(hercyn-2-yl)-L-cysteine S-oxide. Hercynine + gamma-L-Glutamyl-L-cysteine + Oxygen <=> gamma-L-Glutamyl-S-(hercyn-2-yl)-L-cysteine S-oxide + H2O (R11013, EC 1.14.99.50). Catalysed by gamma-glutamyl hercynylcysteine S-oxide synthase: egtB (MSIM_27470).
(4) gamma-L-Glutamyl-S-(hercyn-2-yl)-L-cysteine S-oxide => S-(Hercyn-2-yl)-L-cysteine S-oxide. gamma-L-Glutamyl-S-(hercyn-2-yl)-L-cysteine S-oxide + H2O <=> S-(Hercyn-2-yl)-L-cysteine S-oxide + L-Glutamate (R11021, EC 3.5.1.118). Catalysed by gamma-glutamyl hercynylcysteine S-oxide hydrolase: egtC (MSIM_27480).
(5) S-(Hercyn-2-yl)-L-cysteine S-oxide => Ergothioneine. S-(Hercyn-2-yl)-L-cysteine S-oxide + Reduced acceptor <=> Ergothioneine + Pyruvate + Ammonia + Acceptor (R11023, EC 4.4.1.36). Catalysed by hercynylcysteine S-oxide lyase: egtE (MSIM_27500).

## Reaction sequence 14
(1) L-Serine <=> O-Acetyl-L-serine. L-Serine + Acetyl-CoA <=> O-Acetyl-L-serine + CoA (R00586, EC 2.3.1.30). Catalysed by serine O-acetyltransferase: cysE (MSIM_42980).
(2) O-Acetyl-L-serine + Hydrogen sulfide <=> L-Cysteine. O-Acetyl-L-serine + Hydrogen sulfide <=> L-Cysteine + Acetate (R00897, EC 2.5.1.47). Catalysed by cysteine synthase: MSIM_27860, cysK (MSIM_42990).

## Reaction sequence 15 (genes listed for only part of it)
(1) L-Glutamate <=> L-Glutamyl-tRNA(Glu). tRNA(Glu) + L-Glutamate + ATP <=> L-Glutamyl-tRNA(Glu) + Diphosphate + AMP (R05578, EC 6.1.1.17). Catalysed by glutamyl-tRNA synthetase: gltX (MSIM_08220).
(2) L-Glutamyl-tRNA(Glu) <=> (S)-4-Amino-5-oxopentanoate. Reaction R04109 (hemA), as in step 1 of reaction sequence 4.
(3) (S)-4-Amino-5-oxopentanoate <=> 5-Aminolevulinate. Reaction R02272 (hemL), as in step 2 of reaction sequence 4.
(4) 5-Aminolevulinate <=> Porphobilinogen. Reaction R00036 (hemB), as in step 3 of reaction sequence 4.
(5) Porphobilinogen <=> Hydroxymethylbilane. Reaction R00084 (hemC), as in step 4 of reaction sequence 4.
(6) Hydroxymethylbilane <=> Uroporphyrinogen III. Reaction R03165 (MSIM_20080, hemD), as in step 5 of reaction sequence 4.
(7) Uroporphyrinogen III <=> Coproporphyrinogen III. Uroporphyrinogen III <=> Coproporphyrinogen III + 4 CO2 (R03197, EC 4.1.1.37). Catalysed by uroporphyrinogen decarboxylase: hemE (MSIM_04790).
(8) Coproporphyrinogen III <=> Protoporphyrinogen IX. Reaction R03220 or R06895. No gene is listed for this step.
(9) Protoporphyrinogen IX <=> Protoporphyrin. Protoporphyrinogen IX + 3 Oxygen <=> Protoporphyrin + 3 Hydrogen peroxide (R03222, EC 1.3.3.4). Catalysed by protoporphyrinogen/coproporphyrinogen III oxidase: hemY (MSIM_04780).
(10) Protoporphyrin <=> Heme. Protoporphyrin + Fe2+ <=> Heme + 2 H+ (R00310, EC 4.98.1.1). Catalysed by protoporphyrin/coproporphyrin ferrochelatase: hemH (MSIM_01950).

## Reaction sequence 16 (genes listed for only part of it)
(1) GTP <=> 2,5-Diamino-6-(5-phospho-D-ribosylamino)pyrimidin-4(3H)-one. GTP + 4 H2O <=> Formate + 2,5-Diamino-6-(5-phospho-D-ribosylamino)pyrimidin-4(3H)-one + 2 Orthophosphate (R00425, EC 3.5.4.25). Catalysed by 3,4-dihydroxy 2-butanone 4-phosphate synthase / GTP cyclohydrolase II: ribBA (MSIM_02550).
(2) 2,5-Diamino-6-(5-phospho-D-ribosylamino)pyrimidin-4(3H)-one <=> 5-Amino-6-(5'-phosphoribosylamino)uracil. 2,5-Diamino-6-(5-phospho-D-ribosylamino)pyrimidin-4(3H)-one + H2O <=> 5-Amino-6-(5'-phosphoribosylamino)uracil + Ammonia (R03459, EC 3.5.4.26). Catalysed by diaminohydroxyphosphoribosylaminopyrimidine deaminase / 5-amino-6-(5-phosphoribosylamino)uracil reductase: ribG (MSIM_02610).
(3) 5-Amino-6-(5'-phosphoribosylamino)uracil <=> 5-Amino-6-(5'-phospho-D-ribitylamino)uracil. 5-Amino-6-(5'-phospho-D-ribitylamino)uracil + NADP+ <=> 5-Amino-6-(5'-phosphoribosylamino)uracil + NADPH + H+ (R03458, EC 1.1.1.193). Catalysed by diaminohydroxyphosphoribosylaminopyrimidine deaminase / 5-amino-6-(5-phosphoribosylamino)uracil reductase: ribG.
(4) 5-Amino-6-(5'-phospho-D-ribitylamino)uracil <=> 5-Amino-6-(1-D-ribitylamino)uracil. Reaction R07280. No gene is listed for this step.
(5) New starting compound: D-Ribulose 5-phosphate <=> L-3,4-Dihydroxybutan-2-one 4-phosphate. D-Ribulose 5-phosphate <=> L-3,4-Dihydroxybutan-2-one 4-phosphate + Formate (R07281, EC 4.1.99.12). Catalysed by 3,4-dihydroxy 2-butanone 4-phosphate synthase / GTP cyclohydrolase II: ribBA.
(6) 5-Amino-6-(1-D-ribitylamino)uracil + L-3,4-Dihydroxybutan-2-one 4-phosphate <=> 6,7-Dimethyl-8-(D-ribityl)lumazine. 5-Amino-6-(1-D-ribitylamino)uracil + L-3,4-Dihydroxybutan-2-one 4-phosphate <=> 6,7-Dimethyl-8-(D-ribityl)lumazine + 2 H2O + Orthophosphate (R04457, EC 2.5.1.78). Catalysed by 6,7-dimethyl-8-ribityllumazine synthase: ribH (MSIM_02540).
(7) 6,7-Dimethyl-8-(D-ribityl)lumazine <=> Riboflavin. 2 6,7-Dimethyl-8-(D-ribityl)lumazine <=> Riboflavin + 5-Amino-6-(1-D-ribitylamino)uracil (R00066, EC 2.5.1.9). Catalysed by riboflavin synthase: ribE (MSIM_02580).
(8) Riboflavin <=> FMN. ATP + Riboflavin <=> ADP + FMN (R00549, EC 2.7.1.26). Catalysed by riboflavin kinase / FMN adenylyltransferase: ribF (MSIM_05930).
(9) FMN <=> FAD. ATP + FMN <=> Diphosphate + FAD (R00161, EC 2.7.7.2). Catalysed by riboflavin kinase / FMN adenylyltransferase: ribF.

## Reaction sequence 17 (genes listed for only part of it)
(1) Chorismate <=> Isochorismate (R01717, EC 5.4.4.2). Catalysed by isochorismate synthase: menF (MSIM_12280).
(2) Isochorismate <=> 2-Succinyl-5-enolpyruvyl-6-hydroxy-3-cyclohexene-1-carboxylate. Isochorismate + 2-Oxoglutarate <=> 2-Succinyl-5-enolpyruvyl-6-hydroxy-3-cyclohexene-1-carboxylate + CO2 (R08165, EC 2.2.1.9). Catalysed by 2-succinyl-5-enolpyruvyl-6-hydroxy-3-cyclohexene-1-carboxylate synthase: menD (MSIM_16920).
(3) 2-Succinyl-5-enolpyruvyl-6-hydroxy-3-cyclohexene-1-carboxylate <=> (1R,6R)-6-Hydroxy-2-succinylcyclohexa-2,4-diene-1-carboxylate. Reaction R08166. No gene is listed for this step.
(4) (1R,6R)-6-Hydroxy-2-succinylcyclohexa-2,4-diene-1-carboxylate <=> 2-Succinylbenzoate. 2-Succinylbenzoate + H2O <=> (1R,6R)-6-Hydroxy-2-succinylcyclohexa-2,4-diene-1-carboxylate (R04031, EC 4.2.1.113). Catalysed by o-succinylbenzoate synthase: menC (MSIM_16940).
(5) 2-Succinylbenzoate <=> 2-Succinylbenzoyl-CoA. ATP + 2-Succinylbenzoate + CoA <=> AMP + Diphosphate + 2-Succinylbenzoyl-CoA (R04030, EC 6.2.1.26). Catalysed by o-succinylbenzoate---CoA ligase: menE (MSIM_17060).
(6) 2-Succinylbenzoyl-CoA <=> 1,4-Dihydroxy-2-naphthoyl-CoA. 2-Succinylbenzoyl-CoA <=> 1,4-Dihydroxy-2-naphthoyl-CoA + H2O (R07263, EC 4.1.3.36). Catalysed by naphthoate synthase: menB (MSIM_17000).
(7) 1,4-Dihydroxy-2-naphthoyl-CoA <=> 1,4-Dihydroxy-2-naphthoate. 1,4-Dihydroxy-2-naphthoyl-CoA + H2O <=> 1,4-Dihydroxy-2-naphthoate + CoA (R07262, EC 3.1.2.28). Catalysed by 1,4-dihydroxy-2-naphthoyl-CoA hydrolase: MSIM_51650.
(8) 1,4-Dihydroxy-2-naphthoate + all-trans-Polyprenyl diphosphate <=> Demethylmenaquinol. all-trans-Polyprenyl diphosphate + 1,4-Dihydroxy-2-naphthoate <=> Demethylmenaquinol + Diphosphate + CO2 (R10757, EC 2.5.1.74). Catalysed by 1,4-dihydroxy-2-naphthoate polyprenyltransferase: menA (MSIM_17150).
(9) Demethylmenaquinol <=> Menaquinol. Demethylmenaquinol + S-Adenosyl-L-methionine <=> Menaquinol + S-Adenosyl-L-homocysteine (R09736, EC 2.1.1.163). Catalysed by demethylmenaquinone methyltransferase / 2-methoxy-6-polyprenyl-1,4-benzoquinol methylase: menG (MSIM_16880).

## Reaction sequence 18 (genes listed for only part of it)
(1) L-Aspartate <=> 4-Phospho-L-aspartate. Reaction R00480 (ask), as in step 1 of reaction sequence 6.
(2) 4-Phospho-L-aspartate <=> L-Aspartate 4-semialdehyde. Reaction R02291 (asd), as in step 2 of reaction sequence 6.
(3) L-Aspartate 4-semialdehyde <=> (2S,4S)-4-Hydroxy-2,3,4,5-tetrahydrodipicolinate. L-Aspartate 4-semialdehyde + Pyruvate <=> (2S,4S)-4-Hydroxy-2,3,4,5-tetrahydrodipicolinate + H2O (R10147, EC 4.3.3.7). Catalysed by 4-hydroxy-tetrahydrodipicolinate synthase: MSIM_03510, dapA (MSIM_05450), MSIM_40380.
(4) (2S,4S)-4-Hydroxy-2,3,4,5-tetrahydrodipicolinate <=> 2,3,4,5-Tetrahydrodipicolinate. 2,3,4,5-Tetrahydrodipicolinate + NAD+ + H2O <=> (2S,4S)-4-Hydroxy-2,3,4,5-tetrahydrodipicolinate + NADH + H+ (R04198, EC 1.17.1.8). Catalysed by 4-hydroxy-tetrahydrodipicolinate reductase: dapB_1 (MSIM_05710), dapB_2 (MSIM_05760). Alternatively: 2,3,4,5-Tetrahydrodipicolinate + NADP+ + H2O <=> (2S,4S)-4-Hydroxy-2,3,4,5-tetrahydrodipicolinate + NADPH + H+ (R04199, EC 1.17.1.8). Catalysed by 4-hydroxy-tetrahydrodipicolinate reductase: dapB_1, dapB_2.
(5) 2,3,4,5-Tetrahydrodipicolinate <=> LL-2,6-Diaminoheptanedioate. Reaction R07613. No gene is listed for this step.
(6) LL-2,6-Diaminoheptanedioate <=> meso-2,6-Diaminoheptanedioate (R02735, EC 5.1.1.7). Catalysed by diaminopimelate epimerase: dapF (MSIM_05220).
(7) meso-2,6-Diaminoheptanedioate <=> L-Lysine. meso-2,6-Diaminoheptanedioate <=> L-Lysine + CO2 (R00451, EC 4.1.1.20). Catalysed by diaminopimelate decarboxylase: lysA_1 (MSIM_26930), lysA_2 (MSIM_36710), lysA_3 (MSIM_39600).

## Reaction sequence 19 (genes listed for only part of it)
(1) Phosphoenolpyruvate + D-Erythrose 4-phosphate <=> 2-Dehydro-3-deoxy-D-arabino-heptonate 7-phosphate. Phosphoenolpyruvate + D-Erythrose 4-phosphate + H2O <=> 2-Dehydro-3-deoxy-D-arabino-heptonate 7-phosphate + Orthophosphate (R01826, EC 2.5.1.54). Catalysed by 3-deoxy-7-phosphoheptulonate synthase: aroG (MSIM_46080), aroF (MSIM_48710).
(2) 2-Dehydro-3-deoxy-D-arabino-heptonate 7-phosphate <=> 3-Dehydroquinate. 2-Dehydro-3-deoxy-D-arabino-heptonate 7-phosphate <=> 3-Dehydroquinate + Orthophosphate (R03083, EC 4.2.3.4). Catalysed by 3-dehydroquinate synthase: aroB (MSIM_03270).
(3) 3-Dehydroquinate <=> 3-Dehydroshikimate. 3-Dehydroquinate <=> 3-Dehydroshikimate + H2O (R03084, EC 4.2.1.10). Catalysed by 3-dehydroquinate dehydratase II: aroQ (MSIM_03260).
(4) 3-Dehydroshikimate <=> Shikimate. Reaction R02413. No gene is listed for this step.
(5) Shikimate <=> Shikimate 3-phosphate. ATP + Shikimate <=> ADP + Shikimate 3-phosphate (R02412, EC 2.7.1.71). Catalysed by shikimate kinase: aroK_1 (MSIM_03280).
(6) Shikimate 3-phosphate <=> 5-O-(1-Carboxyvinyl)-3-phosphoshikimate. Phosphoenolpyruvate + Shikimate 3-phosphate <=> Orthophosphate + 5-O-(1-Carboxyvinyl)-3-phosphoshikimate (R03460, EC 2.5.1.19). Catalysed by 3-phosphoshikimate 1-carboxyvinyltransferase: aroA (MSIM_12490).
(7) 5-O-(1-Carboxyvinyl)-3-phosphoshikimate <=> Chorismate. 5-O-(1-Carboxyvinyl)-3-phosphoshikimate <=> Chorismate + Orthophosphate (R01714, EC 4.2.3.5). Catalysed by chorismate synthase: aroC (MSIM_03290).

## Reaction sequence 20 (genes listed for only part of it)
(1) Chorismate <=> Anthranilate. Chorismate + Ammonia <=> Anthranilate + Pyruvate + H2O (R00985, EC 4.1.3.27). Catalysed by anthranilate synthase component I: trpE (MSIM_00890). Alternatively: Chorismate + L-Glutamine <=> Anthranilate + Pyruvate + L-Glutamate (R00986, EC 4.1.3.27). Catalysed by anthranilate synthase component I: trpE.
(2) Anthranilate <=> N-(5-Phospho-D-ribosyl)anthranilate. Reaction R01073. No gene is listed for this step.
(3) N-(5-Phospho-D-ribosyl)anthranilate <=> 1-(2-Carboxyphenylamino)-1-deoxy-D-ribulose 5-phosphate (R03509, EC 5.3.1.24). Catalysed by phosphoribosyl isomerase A: priA_1.

The pathway described above: Biosynthesis of secondary metabolites - Mycobacterium simiae
KEGG pathway msim01110
Class: Pathway map
